Inositol phosphate metabolism in Carnobacterium maltaromaticum
Subsystem of Carnobacterium_maltaromaticum_A35_bc79_testmultiplegenomes (TheMEMOLab/SalmonMicrobialGenomeAtlas_SMGA), a genome-scale metabolic model of Carnobacterium maltaromaticum. It holds 8 reactions and 16 genes.

1. 5-deoxy-glucuronate isomerase (EC 5.3.1.-) (5DGCLURI)
   5-Deoxy glucuronic acid <-> 2-deoxy-5-keto-D-gluconic acid  (cytosol)
   Genes: Carnobacterium_maltaromaticum_A35_bc79__testmultiplegenomes.RAST.CDS.2685 or Carnobacterium_maltaromaticum_A35_bc79__testmultiplegenomes.RAST.CDS.2684

2. 2-Deoxy-5-Keto-D-gluconate kinase (D5KGK), EC 2.7.1.92
   ATP + 2-deoxy-5-keto-D-gluconic acid -> ADP + 6-phosphonato-5-dehydro-2-deoxy-D-gluconate(3-) + H+  (cytosol)
   Genes: Carnobacterium_maltaromaticum_A35_bc79__testmultiplegenomes.RAST.CDS.2683

3. 2-Deoxy-5-keto-D-gluconate 6-phosphate aldolase (D5KGPA), EC 4.1.2.29
   6-phosphonato-5-dehydro-2-deoxy-D-gluconate(3-) -> Dihydroxyacetone phosphate + 3-oxopropanoate  (cytosol)
   Genes: Carnobacterium_maltaromaticum_A35_bc79__testmultiplegenomes.RAST.CDS.2674 or Carnobacterium_maltaromaticum_A35_bc79__testmultiplegenomes.RAST.CDS.2673

4. Myo-Inositol 1-Phosphatase (MI1PP), EC 3.1.3.25
   H2O + 1D-myo-inositol 1-phosphate(2-) -> myo-inositol + phosphate  (cytosol)
   Genes: Carnobacterium_maltaromaticum_A35_bc79__testmultiplegenomes.RAST.CDS.1626 or Carnobacterium_maltaromaticum_A35_bc79__testmultiplegenomes.RAST.CDS.1627

5. inositol 2 dehydrogenase (INS2D), EC 1.1.1.18
   myo-inositol + NAD+ -> 2-Inosose + H+ + NADH  (cytosol)
   Genes: (Carnobacterium_maltaromaticum_A35_bc79__testmultiplegenomes.RAST.CDS.2679 or Carnobacterium_maltaromaticum_A35_bc79__testmultiplegenomes.RAST.CDS.2678 or Carnobacterium_maltaromaticum_A35_bc79__testmultiplegenomes.RAST.CDS.865) or (Carnobacterium_maltaromaticum_A35_bc79__testmultiplegenomes.RAST.CDS.2676 or Carnobacterium_maltaromaticum_A35_bc79__testmultiplegenomes.RAST.CDS.2675 or Carnobacterium_maltaromaticum_A35_bc79__testmultiplegenomes.RAST.CDS.860 or Carnobacterium_maltaromaticum_A35_bc79__testmultiplegenomes.RAST.CDS.859) or (Carnobacterium_maltaromaticum_A35_bc79__testmultiplegenomes.RAST.CDS.2678 or Carnobacterium_maltaromaticum_A35_bc79__testmultiplegenomes.RAST.CDS.2679 or Carnobacterium_maltaromaticum_A35_bc79__testmultiplegenomes.RAST.CDS.865)

6. 2-Inosose dehydratase (2INSD), EC 4.2.1.44
   2-Inosose -> D-2,3-Diketo 4-deoxy-epi-inositol + H2O  (cytosol)
   Genes: Carnobacterium_maltaromaticum_A35_bc79__testmultiplegenomes.RAST.CDS.2677 or Carnobacterium_maltaromaticum_A35_bc79__testmultiplegenomes.RAST.CDS.862

7. Myo-Inositol 3-Phosphatase (MI3PP), EC 3.1.3.25
   H2O + 1D-myo-inositol 3-phosphate(2-) -> myo-inositol + phosphate  (cytosol)
   Genes: Carnobacterium_maltaromaticum_A35_bc79__testmultiplegenomes.RAST.CDS.1627 or Carnobacterium_maltaromaticum_A35_bc79__testmultiplegenomes.RAST.CDS.1626

8. Myo-Inositol 4-Phosphatase (MI4PP), EC 3.1.3.25
   H2O + 1D-myo-inositol 4-phosphate(2-) -> myo-inositol + phosphate  (cytosol)
   Genes: Carnobacterium_maltaromaticum_A35_bc79__testmultiplegenomes.RAST.CDS.1627 or Carnobacterium_maltaromaticum_A35_bc79__testmultiplegenomes.RAST.CDS.1626